Lysine metabolism in an organism or community that the file does not name
Subsystem of panAcinetobacter_radioresistens (opencobra/cobratoolbox), a genome-scale metabolic model of an organism or community that the file does not name. It holds 11 reactions and 9 genes.

1. Lysine biosynthesis AAA pathway 2/AcetylCoA to Lysine
   N2-Acetyl-L-aminoadipyl-delta-phosphate + Nicotinamide adenine dinucleotide phosphate - reduced → N2-Acetyl-L-aminoadipate semialdehyde + Nicotinamide adenine dinucleotide phosphate + hydrogenphosphate  (cytosol)
   Genes: g.31202.CDS.1904

2. N-acetyl-L,L-diaminopimelate deacetylase, EC 3.5.1.47
   Water + N6-Acetyl-LL-2,6-diaminoheptanedioate ⇌ LL-2,6-Diaminoheptanedioate + Acetate  (cytosol)
   Genes: g.31202.CDS.2530 or g.31202.CDS.2414

3. L,L-diaminopimelate aminotransferase
   LL-2,6-Diaminoheptanedioate + 2-Oxoglutarate ⇌ L-glutamate + Water + proton + 2,3,4,5-Tetrahydrodipicolinate  (cytosol)

4. succinyldiaminopimelate transaminase, EC 2.6.1.17
   2-Oxoglutarate + N-Succinyl-LL-2,6-diaminoheptanedioate ⇌ L-glutamate + N-Succinyl-2-L-amino-6-oxoheptanedioate  (cytosol)
   Genes: g.31202.CDS.2590

5. Dihydrodipicolinate reductase (NADPH), reversible
   2,3-Dihydrodipicolinate + proton + Nicotinamide adenine dinucleotide phosphate - reduced ⇌ Nicotinamide adenine dinucleotide phosphate + 2,3,4,5-Tetrahydrodipicolinate  (cytosol)

6. tetrahydrodipicolinate succinylase, EC 2.3.1.117
   Water + Succinyl-CoA + 2,3,4,5-Tetrahydrodipicolinate → Coenzyme A + N-Succinyl-2-L-amino-6-oxoheptanedioate  (cytosol)
   Genes: g.31202.CDS.1994 or g.31202.CDS.1994

7. diaminopimelate epimerase, EC 5.1.1.7
   LL-2,6-Diaminoheptanedioate ⇌ meso-2,6-Diaminoheptanedioate  (cytosol)
   Genes: g.31202.CDS.2136

8. diaminopimelate decarboxylase, EC 4.1.1.20
   meso-2,6-Diaminoheptanedioate + proton → Carbon dioxide + L-lysine  (cytosol)
   Genes: g.31202.CDS.2782

9. Lysine 2,3-aminomutase (EC 5.4.3.2)
   L-lysine ⇌ (3S)-3,6-Diaminohexanoate  (cytosol)
   Genes: g.31202.CDS.303

10. L-2-Amino-6-oxopimelate conversion to 2,3,4,5-Tetrahydrodipicolinate (spontaneous)
   L-2-Amino-6-oxopimelate → Water + proton + 2,3,4,5-Tetrahydrodipicolinate  (cytosol)
   Genes: unknown gene

11. succinyl-diaminopimelate desuccinylase, EC 3.5.1.18
   Water + N-Succinyl-LL-2,6-diaminoheptanedioate → LL-2,6-Diaminoheptanedioate + Succinate  (cytosol)
   Genes: g.31202.CDS.1987